Fatty Acid Degradation in Shewanella oneidensis MR-1
Subsystem of Luo2022 - iLJ1162-genome-scale metabolic network Shewanella oneidensis MR-1 (matthew169169/aivc), a genome-scale metabolic model of Shewanella oneidensis MR-1. It holds 36 reactions and 14 genes.
The model file names no subsystems; reactions are grouped by the subsystem or pathway that their identifiers have in BiGG, VMH, KEGG or MetaCyc, so a group may be only a fragment of its pathway.

1. Acetyl-CoA:acetyl-CoA C-acetyltransferase (rxn00178_c0_EXP_1), EC 2.3.1.9
   2 Acetyl-CoA → CoA + Acetoacetyl-CoA  (cytosol)
   Genes: G_SO_1677

2. Acetyl_CoA_acetyl_CoA_C_acetyltransferase_c0 (reversible) (rxn00178_c0_REV_EXP_1), EC 2.3.1.9
   CoA + Acetoacetyl-CoA → 2 Acetyl-CoA  (cytosol)
   Genes: G_SO_1677

3. Acetyl-CoA:acetyl-CoA C-acetyltransferase (rxn00178_c0_EXP_2), EC 2.3.1.9
   2 Acetyl-CoA → CoA + Acetoacetyl-CoA  (cytosol)
   Genes: G_SO_0020

4. Acetyl_CoA_acetyl_CoA_C_acetyltransferase_c0 (reversible) (rxn00178_c0_REV_EXP_2), EC 2.3.1.9
   CoA + Acetoacetyl-CoA → 2 Acetyl-CoA  (cytosol)
   Genes: G_SO_0020

5. Acetyl-CoA:acetyl-CoA C-acetyltransferase (rxn00178_c0_EXP_3), EC 2.3.1.9
   2 Acetyl-CoA → CoA + Acetoacetyl-CoA  (cytosol)
   Genes: G_SO_3089

6. Acetyl_CoA_acetyl_CoA_C_acetyltransferase_c0 (reversible) (rxn00178_c0_REV_EXP_3), EC 2.3.1.9
   CoA + Acetoacetyl-CoA → 2 Acetyl-CoA  (cytosol)
   Genes: G_SO_3089

7. S_3_Hydroxybutanoyl_CoA_NAD_plus__oxidoreductase_c0 (reversible) (rxn01451_c0_REV_EXP_1), EC 1.1.1.35
   NADH + H+ + Acetoacetyl-CoA → NAD + (S)-3-Hydroxybutyryl-CoA  (cytosol)
   Genes: G_SO_0021

8. (S)-3-Hydroxybutanoyl-CoA:NAD+ oxidoreductase (rxn01451_c0_EXP_1), EC 1.1.1.35
   NAD + (S)-3-Hydroxybutyryl-CoA → NADH + H+ + Acetoacetyl-CoA  (cytosol)
   Genes: G_SO_0021

9. S_3_Hydroxybutanoyl_CoA_NAD_plus__oxidoreductase_c0 (reversible) (rxn01451_c0_REV_EXP_2), EC 1.1.1.35
   NADH + H+ + Acetoacetyl-CoA → NAD + (S)-3-Hydroxybutyryl-CoA  (cytosol)
   Genes: G_SO_3088 and G_SO_1680

10. (S)-3-Hydroxybutanoyl-CoA:NAD+ oxidoreductase (rxn01451_c0_EXP_2), EC 1.1.1.35
   NAD + (S)-3-Hydroxybutyryl-CoA → NADH + H+ + Acetoacetyl-CoA  (cytosol)
   Genes: G_SO_3088 and G_SO_1680

11. S_3_Hydroxybutanoyl_CoA_NAD_plus__oxidoreductase_c0 (reversible) (rxn01451_c0_REV_EXP_3), EC 1.1.1.35
   NADH + H+ + Acetoacetyl-CoA → NAD + (S)-3-Hydroxybutyryl-CoA  (cytosol)
   Genes: G_SO_0021

12. (S)-3-Hydroxybutanoyl-CoA:NAD+ oxidoreductase (rxn01451_c0_EXP_3), EC 1.1.1.35
   NAD + (S)-3-Hydroxybutyryl-CoA → NADH + H+ + Acetoacetyl-CoA  (cytosol)
   Genes: G_SO_0021

13. S_3_Hydroxybutanoyl_CoA_NAD_plus__oxidoreductase_c0 (reversible) (rxn01451_c0_REV_EXP_4), EC 1.1.1.35
   NADH + H+ + Acetoacetyl-CoA → NAD + (S)-3-Hydroxybutyryl-CoA  (cytosol)
   Genes: G_SO_3088

14. (S)-3-Hydroxybutanoyl-CoA:NAD+ oxidoreductase (rxn01451_c0_EXP_4), EC 1.1.1.35
   NAD + (S)-3-Hydroxybutyryl-CoA → NADH + H+ + Acetoacetyl-CoA  (cytosol)
   Genes: G_SO_3088

15. (S)-3-Hydroxybutanoyl-CoA hydro-lyase (rxn02167_c0_EXP_1), EC 4.2.1.55
   (S)-3-Hydroxybutyryl-CoA → H2O + Crotonyl-CoA  (cytosol)
   Genes: G_SO_3088

16. Butanoyl-CoA:oxygen 2-oxidoreductase (rxn00872_c0_EXP_1), EC 1.3.99.3
   Crotonyl-CoA + FADH2 → FAD + Butyryl-CoA  (cytosol)
   Genes: G_SO_1897

17. Butanoyl-CoA:oxygen 2-oxidoreductase (rxn00872_c0_EXP_2), EC 1.3.99.3
   Crotonyl-CoA + FADH2 → FAD + Butyryl-CoA  (cytosol)
   Genes: G_SO_2395

18. S_3_Hydroxybutanoyl_CoA_hydro_lyase_c0 (reversible) (rxn02167_c0_REV_EXP_1), EC 4.2.1.55
   H2O + Crotonyl-CoA → (S)-3-Hydroxybutyryl-CoA  (cytosol)
   Genes: G_SO_3088

19. (S)-3-Hydroxybutanoyl-CoA hydro-lyase (rxn02167_c0_EXP_2), EC 4.2.1.55
   (S)-3-Hydroxybutyryl-CoA → H2O + Crotonyl-CoA  (cytosol)
   Genes: G_SO_0021

20. S_3_Hydroxybutanoyl_CoA_hydro_lyase_c0 (reversible) (rxn02167_c0_REV_EXP_2), EC 4.2.1.55
   H2O + Crotonyl-CoA → (S)-3-Hydroxybutyryl-CoA  (cytosol)
   Genes: G_SO_0021

21. (S)-3-Hydroxybutanoyl-CoA hydro-lyase (rxn02167_c0_EXP_3), EC 4.2.1.55
   (S)-3-Hydroxybutyryl-CoA → H2O + Crotonyl-CoA  (cytosol)
   Genes: G_SO_0572

22. S_3_Hydroxybutanoyl_CoA_hydro_lyase_c0 (reversible) (rxn02167_c0_REV_EXP_3), EC 4.2.1.55
   H2O + Crotonyl-CoA → (S)-3-Hydroxybutyryl-CoA  (cytosol)
   Genes: G_SO_0572

23. (S)-3-Hydroxybutanoyl-CoA hydro-lyase (rxn02167_c0_EXP_4), EC 4.2.1.55
   (S)-3-Hydroxybutyryl-CoA → H2O + Crotonyl-CoA  (cytosol)
   Genes: G_SO_3908

24. S_3_Hydroxybutanoyl_CoA_hydro_lyase_c0 (reversible) (rxn02167_c0_REV_EXP_4), EC 4.2.1.55
   H2O + Crotonyl-CoA → (S)-3-Hydroxybutyryl-CoA  (cytosol)
   Genes: G_SO_3908

25. (S)-3-Hydroxybutanoyl-CoA 3-epimerase (rxn02345_c0_EXP_1), EC 5.1.2.3
   (S)-3-Hydroxybutyryl-CoA → (R)-3-Hydroxybutanoyl-CoA  (cytosol)
   Genes: G_SO_3088

26. S_3_Hydroxybutanoyl_CoA_3_epimerase_c0 (reversible) (rxn02345_c0_REV_EXP_1), EC 5.1.2.3
   (R)-3-Hydroxybutanoyl-CoA → (S)-3-Hydroxybutyryl-CoA  (cytosol)
   Genes: G_SO_3088

27. (S)-3-Hydroxybutanoyl-CoA 3-epimerase (rxn02345_c0_EXP_2), EC 5.1.2.3
   (S)-3-Hydroxybutyryl-CoA → (R)-3-Hydroxybutanoyl-CoA  (cytosol)
   Genes: G_SO_0021

28. S_3_Hydroxybutanoyl_CoA_3_epimerase_c0 (reversible) (rxn02345_c0_REV_EXP_2), EC 5.1.2.3
   (R)-3-Hydroxybutanoyl-CoA → (S)-3-Hydroxybutyryl-CoA  (cytosol)
   Genes: G_SO_0021

29. primary_alcohol:NAD+ oxidoreductase (rxn05871_c0_EXP_1), EC 1.1.1.1, 1.1.1.71
   NAD + 1-Alcohol → NADH + H+ + RCHO  (cytosol)
   Genes: G_SO_2136

30. primary_c0 (reversible) (rxn05871_c0_REV_EXP_1), EC 1.1.1.1, 1.1.1.71
   NADH + H+ + RCHO → NAD + 1-Alcohol  (cytosol)
   Genes: G_SO_2136

31. primary_alcohol:NAD+ oxidoreductase (rxn05871_c0_EXP_2), EC 1.1.1.1, 1.1.1.71
   NAD + 1-Alcohol → NADH + H+ + RCHO  (cytosol)
   Genes: G_SO_A0164

32. primary_c0 (reversible) (rxn05871_c0_REV_EXP_2), EC 1.1.1.1, 1.1.1.71
   NADH + H+ + RCHO → NAD + 1-Alcohol  (cytosol)
   Genes: G_SO_A0164

33. primary_alcohol:NAD+ oxidoreductase (rxn05871_c0_EXP_3), EC 1.1.1.1, 1.1.1.71
   NAD + 1-Alcohol → NADH + H+ + RCHO  (cytosol)
   Genes: G_SO_2477

34. primary_c0 (reversible) (rxn05871_c0_REV_EXP_3), EC 1.1.1.1, 1.1.1.71
   NADH + H+ + RCHO → NAD + 1-Alcohol  (cytosol)
   Genes: G_SO_2477

35. primary_alcohol:NAD+ oxidoreductase (rxn05871_c0_EXP_4), EC 1.1.1.1, 1.1.1.71
   NAD + 1-Alcohol → NADH + H+ + RCHO  (cytosol)
   Genes: G_SO_1490

36. primary_c0 (reversible) (rxn05871_c0_REV_EXP_4), EC 1.1.1.1, 1.1.1.71
   NADH + H+ + RCHO → NAD + 1-Alcohol  (cytosol)
   Genes: G_SO_1490